One subsystem of Path2Models BMID000000142049, a genome-scale metabolic model of Streptococcus equi subsp. zooepidemicus (strain MGCS10565): 3 reactions and 4 genes.
The model assigns no subsystems; reactions are grouped by the KEGG pathway of their KEGG reaction, so a group may be only a fragment of its pathway. Arrows are two-way because the pipeline did not curate directions.

1. D-alanine:D-alanine ligase (ADP-forming), EC 6.3.2.4
   H(+) + D-alanyl-D-alanine + ADP + phosphate <-> 2 D-alanine zwitterion + ATP  (intracellular)
   Genes: Sez_0642

2. alanine racemase, EC 5.1.1.1
   D-alanine zwitterion <-> L-alanine zwitterion  (intracellular)
   Genes: Sez_0369

3. D-Alanine:poly(ribitol phosphate) ligase (AMP-forming), EC 6.1.1.13
   H(+) + diphosphate(3-) + AMP + O-D-alanyl-poly(ribitol phosphate) <-> D-alanine zwitterion + poly(ribitol phosphate) + ATP  (intracellular)
   Genes: Sez_1269 or Sez_1271

Genes: Sez_0642, Sez_0369, Sez_1269, Sez_1271

Subsystem: D-Alanine metabolism